Cholesterol metabolism in Escherichia coli KTE183
Subsystem of AGORA2 Escherichia coli KTE183, a genome-scale metabolic model of Escherichia coli KTE183, version 2.01. It holds 5 reactions and 5 genes.

reaction | equation | compartment | EC | gene rule | PMID
Dimethylallyltranstransferase | Dimethylallyl diphosphate + Isopentenyl diphosphate => Geranyl diphosphate + Diphosphate | cytosol | 2.5.1.1 | unknown gene and (WP_001047347.1 or A13C_RS11890) and unknown gene and A13C_RS03240 | -
Geranyltranstransferase | Geranyl diphosphate + Isopentenyl diphosphate => Farnesyl diphosphate + Diphosphate | cytosol | 2.5.1.10 | ((A13C_RS11890 or WP_001047347.1) and unknown genes and A13C_RS03240) or A13C_RS03240 | -
Farnesyltranstransferase | Farnesyl diphosphate + Isopentenyl diphosphate => 2-trans,6-trans,10-trans-geranylgeranyl diphosphate(3-) + Diphosphate | cytosol | 2.5.1.29 | WP_001047347.1 or A13C_RS11890 | -
Farnesyltranstransferase (Trans, Trans, Cis-Geranylgeranyl Diphosphate-Generating) | Farnesyl diphosphate + Isopentenyl diphosphate => Diphosphate + trans,trans,cis-Geranylgeranyl diphosphate | cytosol | 2.5.1.- | A13C_RS04585 | -
Squalene epoxidase (nad[c]) | H+ + NADH + O2 + squalene => (S)-2,3-epoxysqualene + H2O + NAD+ | cytosol | - | WP_001298417.1 | -

Genes: WP_001047347.1, A13C_RS11890, A13C_RS03240, A13C_RS04585, WP_001298417.1